(lab-lplawcfs1)-(Lactobacillus_plantarum_WCFS1_includingChargeChemForm).seqplus (SystemsBioinformatics/metadraft): Cell Envelope Biosynthesis
Organism: Lactiplantibacillus plantarum WCFS1
19 reactions and 23 genes.
The model file names no subsystems; reactions are grouped by the subsystem or pathway that their identifiers have in BiGG, VMH, KEGG or MetaCyc, so a group may be only a fragment of its pathway.

- L Glutamine + D Fructose 6 phosphate => L Glutamate + D Glucosamine 6 phosphate in the cytosol. glutamine fructose 6 phosphate transaminase (EC 2.6.1.16), encoded by lp_0822.
- D Glucosamine 1 phosphate <=> D Glucosamine 6 phosphate in the cytosol. phosphoglucosamine mutase (EC 5.4.2.10), encoded by lp_0820.
- D Glutamate <=> L Glutamate in the cytosol. glutamate racemase (EC 5.1.1.3), encoded by lp_2268.
- dTTP + H + D Glucose 1 phosphate => Diphosphate + dTDPglucose in the cytosol. glucose 1 phosphate thymidylyltransferase, encoded by lp_1186.
- dTDPglucose => H2O + dTDP 4 dehydro 6 deoxy D glucose in the cytosol. dTDPglucose 4 6 dehydratase (EC 4.2.1.46), encoded by lp_1189.
- dTDP 4 dehydro 6 deoxy D glucose <=> dTDP 4 dehydro 6 deoxy L mannose in the cytosol. dTDP 4 dehydrorhamnose 3 5 epimerase (EC 5.1.3.13), encoded by lp_1188.
- dTDP 6 deoxy L mannose + NADP+ <=> Nicotinamide adenine dinucleotide phosphate reduced + H + dTDP 4 dehydro 6 deoxy L mannose in the cytosol. dTDP 4 dehydrorhamnose reductase (EC 1.1.1.133), encoded by lp_1190.
- H2O + Undecaprenyl diphosphate => Phosphate + H + Undecaprenyl phosphate in the cytosol. undecaprenyl diphosphatase, encoded by PROTEIN_ASSOCIATION: SUBSYSTEM: S_Cplx_CarbPROTEIN_CLASS: 3.6.1.27.
- Undecaprenyl phosphate + UDP N acetyl D glucosamine => UMP + Undecaprenyl diphospho N acetyl glucosamine in the cytosol. UDP N acetylglucosamineundecaprenylphosphate N acetylglucosamine 1 phosphate transferase, encoded by lp_0730.
- UDPgalactose => UDP D galacto 1 4 furanose in the cytosol. UDPgalactopyranose mutase (EC 5.4.99.9), encoded by lp_1219 or lp_1176.
- H2O + 1D myo Inositol 1 phosphate => Phosphate + myo Inositol in the cytosol. myo inositol 1 phosphatase (EC 3.1.3.25), encoded by lp_2147.
- Acetyl CoA + D Glucosamine 1 phosphate => H + CoA + N Acetyl D glucosamine 1 phosphate in the cytosol. glucosamine 1 phosphate N acetyltransferase (EC 2.3.1.157, 2.3.1.4), encoded by lp_0467.
- UTP + H + N Acetyl D glucosamine 1 phosphate => Diphosphate + UDP N acetyl D glucosamine in the cytosol. UDP N acetylglucosamine diphosphorylase (EC 2.7.7.23), encoded by lp_0467.
- UDP N acetyl D glucosamine <=> UDP N acetyl D mannosamine in the cytosol. UDP N acetylglucosamine 2 epimerase (EC 5.1.3.14), encoded by lp_1173.
- Phosphoenolpyruvate + UDP N acetyl D glucosamine => Phosphate + UDP N acetyl 3 O 1 carboxyvinyl D glucosamine in the cytosol. UDP N acetylglucosamine 1 carboxyvinyltransferase (EC 2.5.1.7), encoded by lp_0510 or lp_2361.
- Nicotinamide adenine dinucleotide phosphate reduced + H + UDP N acetyl 3 O 1 carboxyvinyl D glucosamine => NADP+ + UDP N acetylmuramate in the cytosol. UDP N acetylenolpyruvoylglucosamine reductase (EC 1.3.1.98), encoded by lp_0814.
- L Alanine + ATP + UDP N acetylmuramate => Phosphate + H + ADP + UDP N acetylmuramoyl L alanine in the cytosol. UDP N acetylmuramoyl L alanine synthetase (EC 6.3.2.8), encoded by lp_1462.
- D Glutamate + UDP N acetylmuramoyl L alanine + ATP => UDP N acetylmuramoyl L alanyl D glutamate + Phosphate + ADP + H in the cytosol. UDP N acetylmuramoyl L alanyl D glutamate synthetase (EC 6.3.2.9), encoded by lp_2197.
- meso 2 6 Diaminoheptanedioate + UDP N acetylmuramoyl L alanyl D glutamate + ATP => Phosphate + UDP N acetylmuramoyl L alanyl D gamma glutamyl meso 2 6 diaminopimelate + ADP + H in the cytosol. UDP N acetylmuramoyl L alanyl D glutamyl meso 2 6 diaminopimelate synthetase (EC 6.3.2.13), encoded by lp_0977.